One subsystem of AGORA2 Acinetobacter baumannii NIPH 1734, a genome-scale metabolic model of Acinetobacter baumannii NIPH 1734, version 2.01: 18 reactions and 25 genes.

reaction | equation | compartment | EC | gene rule | PMID
3-deoxy-D-arabino-heptulosonate 7-phosphate synthetase | D-Erythrose 4-phosphate + H2O + Phosphoenolpyruvate -> 2-Dehydro-3-deoxy-D-arabino-heptonate 7-phosphate + phosphate | cytosol | 4.1.2.15 | unknown genes and (F976_RS12920 or F976_RS14355) | -
3-dehydroquinate synthase | 2-Dehydro-3-deoxy-D-arabino-heptonate 7-phosphate -> 3-Dehydroquinate + phosphate | cytosol | 4.2.3.4 | F976_RS05955 | -
3-dehydroquinate dehydratase, irreversible | 3-Dehydroquinate -> 3-Dehydroshikimate + H2O | cytosol | 4.2.1.10 | F976_RS13040 or F976_RS12360 | -
3-Dehydroshikimate hydro-lyase | 3-Dehydroshikimate -> Protocatechuate + H2O | cytosol | 4.2.1.118 | F976_RS13045 | -
shikimate dehydrogenase | 3-Dehydroshikimate + H+ + NADPH <-> NADP+ + Shikimate | cytosol | 1.1.1.25 | F976_RS06345 | -
shikimate kinase | ATP + Shikimate -> ADP + H+ + Shikimate 5-phosphate | cytosol | 2.7.1.71 | 1217644.3.334_1.peg | -
3-phosphoshikimate 1-carboxyvinyltransferase | Phosphoenolpyruvate + Shikimate 5-phosphate <-> 5-O-(1-Carboxyvinyl)-3-phosphoshikimate + phosphate | cytosol | 2.5.1.19 | 1217644.3.1180_23.peg | -
chorismate synthase | 5-O-(1-Carboxyvinyl)-3-phosphoshikimate -> chorismate + phosphate | cytosol | 4.2.3.5 | 1217644.3.1894_9.peg | -
chorismate mutase | chorismate -> Prephenate | cytosol | 5.4.99.5 | 1217644.3.1179_10_13.peg | -
L-arogenate:2-oxoglutarate aminotransferase | L-Arogenate + Oxaloacetate <-> L-aspartate + Prephenate | cytosol | 2.6.1.57 | 1217644.3.1160_21.peg or 1217644.3.1536_21.peg or 1217644.3.154_21.peg or 1217644.3.2120_21.peg or 1217644.3.2156_21.peg or 1217644.3.2172_21.peg or 1217644.3.2988_20.peg or 1217644.3.3374_21.peg or 1217644.3.3493_16.peg or 1217644.3.87_21.peg | -
prephenate dehydratase | H+ + Prephenate -> CO2 + H2O + keto-phenylpyruvate | cytosol | 4.2.1.51 | 1217644.3.1179_10_13.peg | -
Phenylalanine Transaminase | 2-Oxoglutarate + L-phenylalanine <-> L-glutamate + keto-phenylpyruvate | cytosol | 2.6.1.1, 2.6.1.42, 2.6.1.5, 2.6.1.57, 2.6.1.58, 2.6.1.9 | 1217644.3.1160_21.peg or 1217644.3.1536_21.peg or 1217644.3.154_21.peg or 1217644.3.2120_21.peg or 1217644.3.2156_21.peg or 1217644.3.2172_21.peg or 1217644.3.2988_20.peg or 1217644.3.3374_21.peg or 1217644.3.3493_16.peg or 1217644.3.87_21.peg | -
Phenylpyruvate:Oxygen Oxidoreductase (Hydroxylating, Decarboxylating) | O2 + keto-phenylpyruvate -> 2-Hydroxyphenylacetate + CO2 | cytosol | 1.13.11.27 | F976_RS04860 | -
Quinate:pyrroloquinoline-quinone 5-oxidoreductase | Pyrroloquinoline-quinone + Quinate -> 3-Dehydroquinate + Reduced pyrroloquinoline-quinone | cytosol | 1.1.99.25 | F976_RS13055 | -
Phenylacetaldehyde:NAD+ Oxidoreductase Phenylalanine Metabolism Styrene Degradation | H2O + NAD+ + phenylacetaldehyde -> 2 H+ + NADH + phenylacetate | cytosol | 1.2.1.5 | F976_RS13180 | -
Phenylacetate Coenzyme A Ligase | ATP + CoA + phenylacetate -> AMP + phenylacetyl-CoA(4-) + Diphosphate | cytosol | 6.2.1.30 | F976_RS16095 | -
predicted multicomponent oxygenase/reductase subunit for phenylacetic acid degradation | H2O + O2 + phenylacetyl-CoA(4-) -> cis-dihydrodiol derivative of phenylacetyl-CoA | cytosol | 1.14.13.149 | - | -
Beta-ketoadipyl-CoA thiolase | CoA + cis-dihydrodiol derivative of phenylacetyl-CoA + H2O -> Acetyl-CoA + 3-hydroxyadipyl-CoA | cytosol | 2.3.1.16 | - | -

Genes: 1217644.3.1179_10_13.peg, 1217644.3.1894_9.peg, F976_RS12920, F976_RS14355, F976_RS05955, F976_RS13040, F976_RS12360, F976_RS13045, 1217644.3.1160_21.peg, 1217644.3.1536_21.peg, 1217644.3.154_21.peg, 1217644.3.2120_21.peg, 1217644.3.2156_21.peg, 1217644.3.2172_21.peg, 1217644.3.2988_20.peg, 1217644.3.3374_21.peg, 1217644.3.3493_16.peg, 1217644.3.87_21.peg, F976_RS16095, F976_RS04860, 1217644.3.1180_23.peg, F976_RS13055, F976_RS06345, 1217644.3.334_1.peg, F976_RS13180

Subsystem: Phenylalanine metabolism